One subsystem of Lahtvee2016 - Automatically generated model for S. cerevisiae - etoh40_3 (BioModels MODEL1511100005), a genome-scale metabolic model of Saccharomyces cerevisiae: 9 reactions.

- D-serine [extracellular] <=> D-serine [cytosol]. Transport of D-serine, extracellular, no gene assigned.
- 2-methylbutyraldehyde [cytosol] <=> 2-methylbutyraldehyde [extracellular]. 2-Methylbutanal transport (extracellular), no gene assigned.
- ethanolamine [extracellular] <=> ethanolamine [cytosol]. ethanolamine transport via diffusion (extracellular), no gene assigned.
- glycerol [extracellular] + H(+) [extracellular] => glycerol [cytosol]. glycerol transport via symport, no gene assigned.
- adenosine [extracellular] <=> adenosine [cytosol]. adenosine transport in via proton symport, no gene assigned.
- phosphate [extracellular] => phosphate [cytosol]. phosphate transport via symport, no gene assigned.
- cytidine [extracellular] <=> cytidine [cytosol]. cytidine transport in via proton symport, no gene assigned.
- putrescine [extracellular] => putrescine [cytosol]. putrescine transport in via proton antiport, no gene assigned.
- putrescine [cytosol] => putrescine [extracellular]. putrescine excretion (cytosol to extracellular), no gene assigned.

Subsystem: Transport, Extracellular